Triacylglycerol Degradation TG(20:0/20:0/18:1(11Z)) (SMP0013560, PW014424)

Organism: Arabidopsis thaliana
Category: Metabolite Pathway / Metabolic

Reactions and transport
1. Water + TG(20:0/20:0/18:1(11Z)) => Hydrogen Ion + cis-Vaccenic acid + DG(20:0/20:0/0:0); catalysed by triacylglycerol lipase (SDP1); EC 3.1.1.3
2. Water + DG(20:0/20:0/0:0) => Arachidic acid + MG(0:0/20:0/0:0) + Hydrogen Ion; catalysed by diglyceride lipase (?); EC 3.1.1.34/3.1.1.79
3. MG(0:0/20:0/0:0) => MG(20:0/0:0/0:0); spontaneous
4. Water + MG(20:0/0:0/0:0) => Glycerol + Arachidic acid + Hydrogen Ion; catalysed by acylhydrolase (DSEL); EC 3.1.1.23
5. Glycerol + Adenosine triphosphate <=> Adenosine diphosphate + Hydrogen Ion + Glycerol 3-phosphate; catalysed by glycerol kinase (NHO1); EC 2.7.1.30
6. Transport: Glycerol 3-phosphate [Cytosol] => Glycerol 3-phosphate [Mitochondrial Inner Membrane]; transporter: glycerol 3-phosphate transporter (?)
7. Glycerol 3-phosphate + an electron-transfer quinone => Glycerone phosphate + electron-transfer quinol; catalysed by glycerol-3-phosphate dehydrogenase (SDP6); EC 1.1.5.3

Linked pathways
diacylglycerol and triacylglycerol biosynthesis via TG(20:0/20:0/18:1(11Z))

Proteins
glycerol kinase (NHO1, Q9M8L4); acylhydrolase (DSEL, O49523); glycerol 3-phosphate transporter (?, Z0Z000); glycerol-3-phosphate dehydrogenase (SDP6, Q9SS48); diglyceride lipase (?, Z0Z000); triacylglycerol lipase (SDP1, Q9LZA6)

Metabolites
Adenosine diphosphate; Adenosine triphosphate; Arachidic acid; DG(20:0/20:0/0:0); Glycerol; Glycerol 3-phosphate; Glycerone phosphate; Hydrogen Ion; MG(0:0/20:0/0:0); MG(20:0/0:0/0:0); TG(20:0/20:0/18:1(11Z)); Water; an electron-transfer quinone; cis-Vaccenic acid; electron-transfer quinol

Description
In higher plants, the primary seed storage reserve is triacylglycerol rather than carbohydrates. Thus, triacylglycerol degradation is an important pathway from which plants obtain energy for growth. First, triacylglycerol lipase, an enzyme localized to the oil body (storage vacuole) membrane, catalyzes the conversion of a triglyceride into a 1,2-diglyceride. Second, the predicted enzyme diglyceride lipase (coloured orange in the image) is theorized to catalyze the conversion of a 1,2-diglyceride iinto a 2-acylglycerol. Third, a 2-acylglycerol is spontaneously converted into a 1-monoglyceride. Fourth, acylhydrolase catalyzes the conversion of a 1-monoglyceride into glycerol. Fifth, glycerol kinase catalyzes the conversion of glycerol into glycerol 3-phosphate. Sixth, glycerol-3-phosphate dehydrogenase (coloured dark green in the image), localized to the mitochondrial inner membrane, catalyzes the conversion of glycerol 3-phosphate into glycerone phosphate.

References
PMID 22303259, PMID 21477884, PMID 14756771, PMID 12586344, PMID 11130712, PMID 27862469, PMID 11130713